One subsystem of Path2Models BMID000000142408, a genome-scale metabolic model of Staphylococcus aureus (strain JKD6159): 4 reactions and 3 genes.
The model assigns no subsystems; reactions are grouped by the KEGG pathway of their KEGG reaction, so a group may be only a fragment of its pathway. Arrows are two-way because the pipeline did not curate directions.

1. beta-alanine:2-oxoglutarate aminotransferase, EC 2.6.1.19, 2.6.1.55
   3-oxopropanoate + L-glutamate <-> beta-alanine zwitterion + 2-oxoglutarate  (intracellular)
   Genes: SAA6159_02500

2. (R)-Pantoate:beta-alanine ligase (AMP-forming), EC 6.3.2.1
   H(+) + diphosphate(3-) + AMP + (R)-pantothenate <-> beta-alanine zwitterion + ATP + (R)-pantoate  (intracellular)
   Genes: SAA6159_02494

3. L-aspartate 1-carboxy-lyase (beta-alanine-forming), EC 4.1.1.11, 4.1.1.15
   H(+) + L-aspartate(1-) <-> CO(2) + beta-alanine zwitterion  (intracellular)
   Genes: SAA6159_02493

4. L-Alanine:3-oxopropanoate aminotransferase, EC 2.6.1.18
   3-oxopropanoate + L-alanine zwitterion <-> beta-alanine zwitterion + pyruvate  (intracellular)
   Genes: SAA6159_02500

Genes: SAA6159_02500, SAA6159_02494, SAA6159_02493

Subsystem: beta-Alanine metabolism